ModelinRefCondition_mgdg183_9_12_15_c (bgoli/cbmpy-dev): Ubiquinone and other pterpenoids biosynthesis
Organism: an organism or community that the file does not name
7 reactions.
The model file names no subsystems; reactions are grouped by the subsystem or pathway that their identifiers have in BiGG, VMH, KEGG or MetaCyc, so a group may be only a fragment of its pathway.

- 2 Oxidized ferredoxin + Phytyl diphosphate + 1,4-Dihydroxy-2-naphthoate => H+ + CO2 + Diphosphate + 2 Reduced ferredoxin + Demethylphylloquinone in the cytosol. 1,4-dihydroxy-2-naphthoate phytyltransferase, no gene assigned.
- H+ + Homogentisate + Phytyl diphosphate => CO2 + Diphosphate + 2-Methyl-6-phytylquinol in the cytosol. homogenitisate phytyltransferase (EC 2.5.1.115), no gene assigned.
- 2-Methyl-6-phytylquinol => delta-Tocopherol in the cytosol. tocopherol cyclase (d) (EC 5.5.1.24), no gene assigned.
- S-Adenosyl-L-methionine + delta-Tocopherol <=> H+ + S-Adenosyl-L-homocysteine + beta-Tocopherol in the cytosol. tocopherol O-methyltransferase(2) (EC 2.1.1.95), no gene assigned.
- S-Adenosyl-L-methionine + 2-Methyl-6-phytylquinol <=> H+ + S-Adenosyl-L-homocysteine + 2,3-Dimethyl-5-phytylquinol in the cytosol. 2-methyl-6-phytylbenzoquinone methyltransferase (EC 2.1.1.295), no gene assigned.
- 2,3-Dimethyl-5-phytylquinol <=> gamma-Tocopherol in the cytosol. tocopherol cyclase (g) (EC 5.5.1.24), no gene assigned.
- S-Adenosyl-L-methionine + gamma-Tocopherol <=> H+ + S-Adenosyl-L-homocysteine + alpha-Tocopherol in the cytosol. tocopherol O-methyltransferase (EC 2.1.1.95), no gene assigned.